One subsystem of 1263008.0 (lanl/friendlyNets), a genome-scale metabolic model of Firmicutes bacterium CAG:194: 5 reactions and 7 genes.
The model file names no subsystems; reactions are grouped by the subsystem or pathway that their identifiers have in BiGG, VMH, KEGG or MetaCyc, so a group may be only a fragment of its pathway.

1. dTTP:alpha-D-glucose-1-phosphate thymidylyltransferase, EC 2.7.7.24
   Glucose-1-phosphate + TTP => PPi + dTDPglucose  (cytosol)
   Genes: CCZ29654.1

2. dTDPglucose 4,6-hydro-lyase, EC 4.2.1.46
   dTDPglucose => H2O + dTDP-4-oxo-6-deoxy-D-glucose  (cytosol)
   Genes: CCZ29653.1 or CCZ29640.1

3. dTDP-4-dehydro-6-deoxy-D-glucose 3,5-epimerase, EC 5.1.3.13
   dTDP-4-oxo-6-deoxy-D-glucose <=> dTDP-4-oxo-L-rhamnose  (cytosol)
   Genes: CCZ29633.1

4. dTDP-6-deoxy-L-mannose:NADP+ 4-oxidoreductase, EC 1.1.1.133
   dTDP-rhamnose + NADP <=> NADPH + H+ + dTDP-4-oxo-L-rhamnose  (cytosol)
   Genes: CCZ29612.1 or CCZ29266.1

5. ATP:D-glucose 6-phosphotransferase, EC 2.7.1.1, 2.7.1.2
   ATP + D-Glucose => ADP + H+ + D-glucose-6-phosphate  (cytosol)
   Genes: CCZ28540.1

Genes: CCZ29633.1, CCZ29653.1, CCZ29640.1, CCZ29654.1, CCZ28540.1, CCZ29612.1, CCZ29266.1

Subsystem: Streptomycin biosynthesis